One subsystem of SRR9205563.asm1 (Gibbons-Lab/2021_microbiome_course_data), a genome-scale metabolic model of an organism or community that the file does not name: 138 reactions and 92 genes.
The model file names no subsystems; reactions are grouped by the subsystem or pathway that their identifiers have in BiGG, VMH, KEGG or MetaCyc, so a group may be only a fragment of its pathway.

1. 2 Phosphoglycolate transport inout via proton symport
   2-Phosphoglycolate [extracellular space] + H+ [extracellular space] <-> 2-Phosphoglycolate [cytosol] + H+ [cytosol]

2. 3  AMP transport inout via proton symport
   3 AMP [extracellular space] + H+ [extracellular space] -> 3 AMP [cytosol] + H+ [cytosol]

3. 3  CMP transport in via proton symport
   3 CMP [extracellular space] + H+ [extracellular space] -> 3 CMP [cytosol] + H+ [cytosol]

4. 3 methylbutanoic acid transport H symport
   3 methylbutanoic acid [cytosol] + H+ [cytosol] <-> 3 methylbutanoic acid [extracellular space] + H+ [extracellular space]

5. 3  UMP transport in via proton symport
   3 UMP [extracellular space] + H+ [extracellular space] -> 3 UMP [cytosol] + H+ [cytosol]

6. MNXR68734
   4-Hydroxy-benzyl alcohol [extracellular space] <-> 4-Hydroxy-benzyl alcohol [cytosol]

7. Trans-4-Hydroxy-L-proline transport (transport mechanism unknown - evidence from biolog data)
   Trans 4 Hydroxy L proline [extracellular space] <-> Trans 4 Hydroxy L proline [cytosol]

8. 5 Methylthio D ribose transport inout via proton symport
   5-Methylthio-D-ribose [extracellular space] + H+ [extracellular space] -> 5-Methylthio-D-ribose [cytosol] + H+ [cytosol]

9. L-alanine transport via ABC system
   L-Alanine [extracellular space] + ATP [cytosol] + H2O [cytosol] -> ADP [cytosol] + L-Alanine [cytosol] + H+ [cytosol] + Phosphate [cytosol]
   Genes: k141_29_14 or k141_59_139 or k141_71_115 or k141_82_137

10. L-arabinose transport via proton symport
   L-Arabinose [extracellular space] + H+ [extracellular space] -> L-Arabinose [cytosol] + H+ [cytosol]
   Genes: k141_57_66

11. L asparagine reversible transport via proton symport
   L-Asparagine [extracellular space] + H+ [extracellular space] -> L-Asparagine [cytosol] + H+ [cytosol]
   Genes: k141_73_7

12. Arsenite transport via diffusion (extracellular to cytoplasm)
   Arsenite [cytosol] <-> Arsenite [extracellular space]

13. L-aspartate transport via ABC system, EC 3.6.3.21
   L-Aspartate [extracellular space] + ATP [cytosol] + H2O [cytosol] -> ADP [cytosol] + L-Aspartate [cytosol] + H+ [cytosol] + Phosphate [cytosol]
   Genes: k141_29_14 or k141_59_139 or k141_68_55 or k141_71_113 or k141_82_137

14. L aspartate reversible transport via proton symport
   L-Aspartate [extracellular space] + H+ [extracellular space] -> L-Aspartate [cytosol] + H+ [cytosol]
   Genes: k141_73_7

15. Biotin ABC transporter
   ATP [cytosol] + Biotin [extracellular space] + H2O [cytosol] -> ADP [cytosol] + Biotin [cytosol] + H+ [cytosol] + Phosphate [cytosol]
   Genes: k141_33_42

16. Calcium efflux  via ABC system, EC 3.6.3.8
   ATP [cytosol] + Calcium [cytosol] + H2O [cytosol] -> ADP [cytosol] + Calcium [extracellular space] + H+ [cytosol] + Phosphate [cytosol]
   Genes: k141_41_26

17. Cytochrome c peroxidase
   2 Ferrocytochrome c C42H53FeN8O6S2 [cytosol] + Hydrogen peroxide [periplasm] -> 2 Ferricytochrome c C42H52FeN8O6S2 [cytosol] + 2 H2O [periplasm]
   Genes: k141_9_50

18. Cadmium transport out via ABC system, EC 3.6.3.3, 3.6.3.46
   ATP [cytosol] + Cadmium [cytosol] + H2O [cytosol] -> ADP [cytosol] + Cadmium [extracellular space] + H+ [cytosol] + Phosphate [cytosol]
   Genes: k141_103_90

19. Choline transport via ABC system
   ATP [cytosol] + Choline [extracellular space] + H2O [cytosol] -> ADP [cytosol] + Choline [cytosol] + H+ [cytosol] + Phosphate [cytosol]
   Genes: k141_45_5 or (k141_45_5 and k141_69_20)

20. Choline sulfate transport in via ABC system
   ATP [cytosol] + Choline sulfate [extracellular space] + H2O [cytosol] -> ADP [cytosol] + Choline sulfate [cytosol] + H+ [cytosol] + Phosphate [cytosol]
   Genes: k141_45_5

21. MNXR1163
   ATP [cytosol] + Chsterol c [extracellular space] + H2O [cytosol] -> ADP [cytosol] + Chsterol c [cytosol] + H+ [cytosol] + Phosphate [cytosol]
   Genes: k141_71_114

22. COAt
   Coenzyme A [extracellular space] <-> Coenzyme A [cytosol]

23. L-carnitine transport via ABC system
   ATP [cytosol] + L-Carnitine [extracellular space] + H2O [cytosol] -> ADP [cytosol] + L-Carnitine [cytosol] + H+ [cytosol] + Phosphate [cytosol]
   Genes: k141_45_5

24. L-cysteine transport via ABC system, EC 3.6.3.21
   ATP [cytosol] + L-Cysteine [extracellular space] + H2O [cytosol] -> ADP [cytosol] + L-Cysteine [cytosol] + H+ [cytosol] + Phosphate [cytosol]
   Genes: k141_29_14 or k141_59_139 or k141_82_137

25. Major Facilitator(MFS) TCDB:2.A.1.14.6
   Chloride [extracellular space] <-> Chloride [cytosol]
   Genes: k141_71_13

26. D-alanine transport via proton symport
   D-Alanine [extracellular space] + H+ [extracellular space] -> D-Alanine [cytosol] + H+ [cytosol]
   Genes: k141_18_29

27. Dodecanoate transport via proton symport
   Dodecanoate (n-C12:0) [periplasm] + H+ [periplasm] -> Dodecanoate (n-C12:0) [cytosol] + H+ [cytosol]

28. 5-Deoxy-D-ribose transport by diffusion
   5'-deoxyribose [cytosol] -> 5'-deoxyribose [extracellular space]

29. D-serine transport via proton symport
   H+ [extracellular space] + D-Serine [extracellular space] -> H+ [cytosol] + D-Serine [cytosol]
   Genes: k141_18_29

30. 1-deoxy-d-xyluose transport
   1-deoxy-D-xylulose [extracellular space] <-> 1-deoxy-D-xylulose [periplasm]

31. Iron (II) transport via ABC system
   ATP [cytosol] + Fe2+ [extracellular space] + H2O [cytosol] -> ADP [cytosol] + Fe2+ [cytosol] + H+ [cytosol] + Phosphate [cytosol]
   Genes: k141_130_264 or k141_130_265 or k141_16_10 or k141_50_56 or (k141_130_265 and k141_37_8)

32. Iron (III) transport via ABC system, EC 3.6.3.30
   ATP [cytosol] + Iron (Fe3+) [extracellular space] + H2O [cytosol] -> ADP [cytosol] + Iron (Fe3+) [cytosol] + H+ [cytosol] + Phosphate [cytosol]
   Genes: k141_130_264 or k141_130_265 or k141_33_27 or k141_37_9 or k141_42_9 or (k141_130_264 and k141_130_265) or (k141_130_264 and k141_37_9) or (k141_130_264 and k141_42_9)

33. Iron  III  dicitrate transport via ABC system
   ATP [cytosol] + 2 Citrate [extracellular space] + Iron (Fe3+) [extracellular space] + H2O [cytosol] -> ADP [cytosol] + 2 Citrate [cytosol] + Iron (Fe3+) [cytosol] + H+ [cytosol] + Phosphate [cytosol]
   Genes: k141_130_265 or k141_23_18 or k141_42_9 or k141_69_65 or (k141_130_265 and k141_37_8) or (k141_37_8 and k141_42_9)

34. D-fructose transport in via proton symport (periplasm)
   D-Fructose [periplasm] + H+ [periplasm] -> D-Fructose [cytosol] + H+ [cytosol]
   Genes: k141_59_435

35. D-galactonate transport via proton symport, reversible
   D-Galactonate [extracellular space] + H+ [extracellular space] -> D-Galactonate [cytosol] + H+ [cytosol]
   Genes: k141_61_156

36. Galactarate transport in via proton symport
   D Galactarate [extracellular space] + H+ [extracellular space] -> D Galactarate [cytosol] + H+ [cytosol]

37. Galactitol transport via PEP:Pyr PTS
   Galactitol [extracellular space] + Phosphoenolpyruvate [cytosol] -> Galactitol 1-phosphate [cytosol] + Pyruvate [cytosol]
   Genes: k141_128_33

38. Galactose transport via PTS
   D-Galactose [extracellular space] + Phosphoenolpyruvate [cytosol] <-> D-Galactose 6-phosphate [cytosol] + Pyruvate [cytosol]

39. D-galacturonate transport via proton symport, reversible
   D-Galacturonate [extracellular space] + H+ [extracellular space] -> D-Galacturonate [cytosol] + H+ [cytosol]
   Genes: k141_128_36

40. D galactose transport in via proton symport
   D-Galactose [extracellular space] + H+ [extracellular space] -> D-Galactose [cytosol] + H+ [cytosol]
   Genes: k141_57_66 or k141_82_104 or k141_82_115

41. D gluconate transport via proton symport
   D Gluconate [extracellular space] + H+ [extracellular space] -> D Gluconate [cytosol] + H+ [cytosol]

42. D-glucuronate transport via proton symport, reversible
   D-Glucuronate [extracellular space] + H+ [extracellular space] -> D-Glucuronate [cytosol] + H+ [cytosol]
   Genes: k141_128_36

43. L-glutamine transport via ABC system, EC 3.6.3.21
   ATP [cytosol] + L-Glutamine [extracellular space] + H2O [cytosol] -> ADP [cytosol] + L-Glutamine [cytosol] + H+ [cytosol] + Phosphate [cytosol]
   Genes: k141_29_14 or k141_59_139 or k141_68_55 or k141_69_112 or k141_72_114 or k141_82_137

44. Glucan transport via ATP transporter
   ATP [cytosol] + Beta-1,3/1,4-glucan (Barley, n=6, Glc beta1->3,4 Glc) [extracellular space] + H2O [cytosol] -> ADP [cytosol] + Beta-1,3/1,4-glucan (Barley, n=6, Glc beta1->3,4 Glc) [cytosol] + H+ [cytosol] + Phosphate [cytosol]

45. Glucan transport via ATP transporter
   ATP [cytosol] + Beta-1,3/1,4-glucan (Barley, n=4, Glc beta1->3,4 Glc) [extracellular space] + H2O [cytosol] -> ADP [cytosol] + Beta-1,3/1,4-glucan (Barley, n=4, Glc beta1->3,4 Glc) [cytosol] + H+ [cytosol] + Phosphate [cytosol]

46. L-glutamate transport via ABC system, EC 3.6.3.21
   ATP [cytosol] + L-Glutamate [extracellular space] + H2O [cytosol] -> ADP [cytosol] + L-Glutamate [cytosol] + H+ [cytosol] + Phosphate [cytosol]
   Genes: k141_29_14 or k141_59_139 or k141_68_55 or k141_71_113 or k141_82_137

47. Glycine betaine transport via ABC system
   ATP [cytosol] + Glycine betaine [extracellular space] + H2O [cytosol] -> ADP [cytosol] + Glycine betaine [cytosol] + H+ [cytosol] + Phosphate [cytosol]
   Genes: k141_45_5 or (k141_45_5 and k141_45_6) or (k141_45_5 and k141_69_20) or (k141_45_5 and k141_45_6 and k141_45_7)

48. Glycerol-3-phosphate : phosphate antiporter
   Glycerol 3-phosphate [extracellular space] + Phosphate [cytosol] -> Glycerol 3-phosphate [cytosol] + Phosphate [extracellular space]
   Genes: k141_61_156

49. Glycine transport via ABC system
   ATP [cytosol] + Glycine [periplasm] + H2O [cytosol] -> ADP [cytosol] + Glycine [cytosol] + H+ [cytosol] + Phosphate [cytosol]
   Genes: k141_48_34 or k141_68_55

50. Glutathione transport
   ATP [cytosol] + Reduced glutathione [extracellular space] + H2O [cytosol] -> ADP [cytosol] + Reduced glutathione [cytosol] + H+ [cytosol] + Phosphate [cytosol]
   Genes: k141_68_55 or k141_82_137

51. H2s transport (diffusion)
   Hydrogen sulfide [cytosol] <-> Hydrogen sulfide [extracellular space]
   Genes: none (spontaneous)

52. Bicarbonate transport via ABC
   ATP [cytosol] + H2O [cytosol] + Bicarbonate [extracellular space] -> ADP [cytosol] + H+ [cytosol] + Bicarbonate [cytosol] + Phosphate [cytosol]
   Genes: k141_69_125

53. Heme transport via ABC system, EC 3.6.3.41
   ATP [cytosol] + H2O [cytosol] + Protoheme [extracellular space] -> ADP [cytosol] + H+ [cytosol] + Protoheme [cytosol] + Phosphate [cytosol]
   Genes: k141_37_8

54. THIA Transport
   3-[(3aS,4S,5R,7aS)-5-hydroxy-7a-methyl-1-oxo-octahydro-1H-indene-4-carboxylate [extracellular space] <-> 3-[(3aS,4S,5R,7aS)-5-hydroxy-7a-methyl-1-oxo-octahydro-1H-indene-4-carboxylate [cytosol]

55. L-histidine transport via ABC system, EC 3.6.3.21
   ATP [cytosol] + H2O [cytosol] + L-Histidine [extracellular space] -> ADP [cytosol] + H+ [cytosol] + L-Histidine [cytosol] + Phosphate [cytosol]
   Genes: k141_29_14 or k141_59_139 or k141_71_113 or k141_82_137

56. Hydroxymethl pyrimidine phosphate ABC transport
   4-Amino-5-hydroxymethyl-2-methylpyrimidine [extracellular space] + ATP [cytosol] + H2O [cytosol] -> 4-Amino-5-hydroxymethyl-2-methylpyrimidine [cytosol] + ADP [cytosol] + H+ [cytosol] + Phosphate [cytosol]
   Genes: k141_118_7

57. Na+/succinate symporter
   Sodium [extracellular space] + Succinate [extracellular space] -> Sodium [cytosol] + Succinate [cytosol]
   Genes: k141_49_65

58. Ydroxyphenylacetate transport in via proton symporter
   4-Hydroxyphenylacetate [extracellular space] + H+ [extracellular space] -> 4-Hydroxyphenylacetate [cytosol] + H+ [cytosol]

59. L-isoleucine transport via ABC system
   ATP [cytosol] + H2O [cytosol] + L-Isoleucine [extracellular space] -> ADP [cytosol] + H+ [cytosol] + L-Isoleucine [cytosol] + Phosphate [cytosol]
   Genes: k141_29_14 or k141_59_139 or k141_71_115 or k141_82_137

60. Inositol transport in via ABC transport
   ATP [cytosol] + H2O [cytosol] + Myo-Inositol [extracellular space] -> ADP [cytosol] + H+ [cytosol] + Myo-Inositol [cytosol] + Phosphate [cytosol]
   Genes: k141_59_90

61. Inositol transport in via proton symport
   H+ [extracellular space] + Myo-Inositol [extracellular space] -> H+ [cytosol] + Myo-Inositol [cytosol]
   Genes: k141_57_66 or k141_66_38 or k141_82_104

62. Cysteate transport via ABC system
   L-Cysteate [extracellular space] + ATP [cytosol] + H2O [cytosol] -> L-Cysteate [cytosol] + ADP [cytosol] + H+ [cytosol] + Phosphate [cytosol]
   Genes: k141_48_87

63. L-leucine transport via ABC system
   ATP [cytosol] + H2O [cytosol] + L-Leucine [extracellular space] -> ADP [cytosol] + H+ [cytosol] + L-Leucine [cytosol] + Phosphate [cytosol]
   Genes: k141_29_14 or k141_59_139 or k141_71_115 or k141_82_137

64. Lipoate transport via proton symport
   H+ [extracellular space] + Lipoate [extracellular space] -> H+ [cytosol] + Lipoate [cytosol]
   Genes: k141_29_28

65. Laminoribiose transport via ABC-transporter
   ATP [cytosol] + H2O [cytosol] + Laminaribiose [extracellular space] -> ADP [cytosol] + H+ [cytosol] + Laminaribiose [cytosol] + Phosphate [cytosol]

66. D-Malate transport (transport mechanism unknown - evidence from biolog data)
   D-Malate [extracellular space] <-> D-Malate [cytosol]

67. L malate reversible transport via proton symport
   H+ [extracellular space] + L-Malate [extracellular space] -> H+ [cytosol] + L-Malate [cytosol]
   Genes: k141_73_7

68. Namalate symporter
   L-Malate [extracellular space] + Sodium [extracellular space] -> L-Malate [cytosol] + Sodium [cytosol]
   Genes: k141_49_65

69. Mannotetraose transport via ABC transporter
   ATP [cytosol] + H2O [cytosol] + Mannotetraose [extracellular space] -> ADP [cytosol] + H+ [cytosol] + Mannotetraose [cytosol] + Phosphate [cytosol]

70. L methionine R oxide transport via ABC system
   ATP [cytosol] + H2O [cytosol] + L methionine R oxide [extracellular space] -> ADP [cytosol] + H+ [cytosol] + L methionine R oxide [cytosol] + Phosphate [cytosol]
   Genes: k141_123_11 or k141_45_5

71. L methionine S oxide transport via ABC system
   ATP [cytosol] + H2O [cytosol] + L Methionine S oxide [extracellular space] -> ADP [cytosol] + H+ [cytosol] + L Methionine S oxide [cytosol] + Phosphate [cytosol]
   Genes: k141_123_11 or k141_45_5

72. L-methionine transport via ABC system
   ATP [cytosol] + H2O [cytosol] + L-Methionine [extracellular space] -> ADP [cytosol] + H+ [cytosol] + L-Methionine [cytosol] + Phosphate [cytosol]
   Genes: k141_104_24 or k141_123_11 or k141_29_14 or k141_45_5 or k141_59_139 or k141_69_20 or k141_82_137

73. Na+/fumarate symporter
   Fumarate [extracellular space] + Sodium [extracellular space] -> Fumarate [cytosol] + Sodium [cytosol]
   Genes: k141_49_65

74. Methanesulfonate transport via ABC system
   ATP [cytosol] + H2O [cytosol] + Methanesulfonate [extracellular space] -> ADP [cytosol] + H+ [cytosol] + Methanesulfonate [cytosol] + Phosphate [cytosol]
   Genes: k141_48_87

75. NADH: quinone oxidoreductas, NQR-type
   4 H+ [cytosol] + Sodium [cytosol] + Nicotinamide adenine dinucleotide - reduced [cytosol] + Ubiquinone-8 [cytosol] -> 3 H+ [periplasm] + Sodium [periplasm] + Nicotinamide adenine dinucleotide [cytosol] + Ubiquinol-8 [cytosol]
   Genes: k141_48_118 and k141_48_120 and k141_48_121 and k141_48_122

76. Potassium/sodium symport system (periplasm)
   Potassium [periplasm] + Sodium [periplasm] -> Potassium [cytosol] + Sodium [cytosol]
   Genes: k141_111_3

77. Potassium transport via uniport (facilitated diffusion)
   Potassium [extracellular space] <-> Potassium [cytosol]
   Genes: k141_18_40

78. NAKtr
   Potassium [cytosol] + Sodium [extracellular space] -> Potassium [extracellular space] + Sodium [cytosol]
   Genes: k141_127_7

79. Potassium ABC transporter, EC 3.6.3.10, 3.6.3.12
   ATP [cytosol] + H2O [cytosol] + Potassium [extracellular space] -> ADP [cytosol] + H+ [cytosol] + Potassium [cytosol] + Phosphate [cytosol]
   Genes: k141_66_18 or k141_74_1 or k141_74_2 or (k141_74_1 and k141_74_2) or (k141_74_1 and k141_74_2 and k141_74_3)

80. Sodium proton antiporter (H:NA is 2)
   2 H+ [extracellular space] + Sodium [cytosol] -> 2 H+ [cytosol] + Sodium [extracellular space]
   Genes: k141_114_21 or k141_22_6 or (k141_114_21 and k141_61_107)

81. Ammonia ireversible transport (periplasm)
   H+ [periplasm] + Ammonium [periplasm] -> H+ [cytosol] + Ammonium [cytosol]
   Genes: k141_49_60

82. OXAt_1
   Oxalate [extracellular space] <-> Oxalate [cytosol]

83. PIMEtr
   Pimelate [extracellular space] -> Pimelate [cytosol]

84. Phosphate transport via ABC system, EC 3.6.3.27
   ATP [cytosol] + H2O [cytosol] + Phosphate [extracellular space] -> ADP [cytosol] + H+ [cytosol] + 2 Phosphate [cytosol]
   Genes: k141_111_34 or k141_84_14 or k141_84_15 or k141_84_16 or k141_84_17 or (k141_84_14 and k141_84_15) or (k141_84_14 and k141_84_16) or (k141_84_14 and k141_84_15 and k141_84_16) or (k141_84_14 and k141_84_15 and k141_84_17) or (k141_84_14 and k141_84_16 and k141_84_17) or (k141_84_14 and k141_84_15 and k141_84_16 and k141_84_17)

85. Phosphate transport in/out via three Na+ symporter
   3 Sodium [extracellular space] + Phosphate [extracellular space] -> 3 Sodium [cytosol] + Phosphate [cytosol]
   Genes: k141_41_13

86. Inorganic diphosphatase (sodium translocation)
   H2O [cytosol] + Sodium [cytosol] + Diphosphate [cytosol] -> H+ [cytosol] + Sodium [extracellular space] + 2 Phosphate [cytosol]
   Genes: k141_123_6

87. Diphosphate transport in via ABC system
   ATP [cytosol] + H2O [cytosol] + Diphosphate [extracellular space] -> ADP [cytosol] + H+ [cytosol] + Phosphate [cytosol] + Diphosphate [cytosol]
   Genes: k141_84_14 and k141_84_16 and k141_84_17

88. Diphosphate transporter,
   H+ [extracellular space] + Diphosphate [extracellular space] -> H+ [cytosol] + Diphosphate [cytosol]
   Genes: k141_111_34

89. L-proline transport via ABC system
   ATP [cytosol] + H2O [cytosol] + L-Proline [extracellular space] -> ADP [cytosol] + H+ [cytosol] + Phosphate [cytosol] + L-Proline [cytosol]
   Genes: k141_29_14 or k141_59_139 or k141_82_137 or (k141_45_5 and k141_45_6) or (k141_45_5 and k141_45_6 and k141_45_7)

90. Putrescine transport via ABC system, EC 3.6.3.31
   ATP [cytosol] + H2O [cytosol] + Putrescine [extracellular space] -> ADP [cytosol] + H+ [cytosol] + Phosphate [cytosol] + Putrescine [cytosol]
   Genes: k141_33_27 or (k141_33_25 and k141_33_27) or (k141_33_26 and k141_33_27) or (k141_33_24 and k141_33_25 and k141_33_27) or (k141_33_24 and k141_33_25 and k141_33_26 and k141_33_27)

91. Agmatine/putrescine antiporter (periplasm)
   Agmatine [periplasm] + Putrescine [cytosol] <-> Agmatine [cytosol] + Putrescine [periplasm]

92. Raffinose transport in via proton symport
   H+ [extracellular space] + Raffinose [extracellular space] -> H+ [cytosol] + Raffinose [cytosol]

93. Riboflavin transport in via proton symport
   H+ [extracellular space] + Riboflavin C17H20N4O6 [extracellular space] -> H+ [cytosol] + Riboflavin C17H20N4O6 [cytosol]
   Genes: k141_33_42

94. SALCt
   Salicylate [extracellular space] <-> Salicylate [cytosol]

95. L-serine transport via ABC system (periplasm)
   ATP [cytosol] + H2O [cytosol] + L-Serine [periplasm] -> ADP [cytosol] + H+ [cytosol] + Phosphate [cytosol] + L-Serine [cytosol]
   Genes: k141_48_34

96. Siderophore Mediated Iron Acquisition: Staphyloferrin A transport via ABC
   ATP [cytosol] + H2O [cytosol] + Iron bound extracellular staphyloferrin B [extracellular space] -> ADP [cytosol] + Fe2+ [cytosol] + H+ [cytosol] + Phosphate [cytosol] + Staphyloferrin B [cytosol]
   Genes: k141_130_265

97. STFRNBt
   Staphyloferrin B [cytosol] -> Staphyloferrin B [extracellular space]

98. Siderophore Mediated Iron Acquisition: Staphyloferrin B transport via ABC
   ATP [cytosol] + H2O [cytosol] + Iron bound extracellular staphyloferrin A [extracellular space] -> ADP [cytosol] + Fe2+ [cytosol] + H+ [cytosol] + Phosphate [cytosol] + Staphyloferrin A [cytosol]
   Genes: k141_130_265 and k141_37_8

99. Siderophore Mediated Iron Acquisition: Staphyloferrin A export
   ATP [cytosol] + H2O [cytosol] + Staphyloferrin A [cytosol] -> ADP [cytosol] + H+ [cytosol] + Phosphate [cytosol] + Staphyloferrin A [extracellular space]
   Genes: k141_130_265

100. Sulfate transport in via proton symport
   H+ [extracellular space] + Sulfate [extracellular space] -> H+ [cytosol] + Sulfate [cytosol]
   Genes: k141_92_67

101. Spermidine transport via ABC system, EC 3.6.3.31
   ATP [cytosol] + H2O [cytosol] + Spermidine [extracellular space] -> ADP [cytosol] + H+ [cytosol] + Phosphate [cytosol] + Spermidine [cytosol]
   Genes: k141_33_25 or k141_33_27 or (k141_33_25 and k141_33_27) or (k141_33_26 and k141_33_27) or (k141_33_24 and k141_33_25 and k141_33_27) or (k141_33_24 and k141_33_25 and k141_33_26 and k141_33_27)

102. Sulfate transport via ABC system, EC 3.6.3.25
   ATP [cytosol] + H2O [cytosol] + Sulfate [extracellular space] -> ADP [cytosol] + H+ [cytosol] + Phosphate [cytosol] + Sulfate [cytosol]
   Genes: k141_71_113 or k141_92_67

103. Sulfur diffusion
   Sulfur [extracellular space] <-> Sulfur [cytosol]
   Genes: none (spontaneous)

104. D-tartrate transport (transport mechanism unknown - evidence from biolog data)
   D-tartrate [extracellular space] <-> D-tartrate [cytosol]

105. Taurine transport via ABC system, EC 3.6.3.36
   ATP [cytosol] + H2O [cytosol] + Taurine [extracellular space] -> ADP [cytosol] + H+ [cytosol] + Phosphate [cytosol] + Taurine [cytosol]
   Genes: k141_104_32 or k141_48_87

106. Thiamine transport via ABC system
   ATP [cytosol] + H2O [cytosol] + Thiamin [extracellular space] -> ADP [cytosol] + H+ [cytosol] + Phosphate [cytosol] + Thiamin [cytosol]
   Genes: k141_118_7

107. Urate permease
   H+ [extracellular space] + Urate [extracellular space] -> H+ [cytosol] + Urate [cytosol]
   Genes: k141_18_26 or k141_72_122

108. Uracil transport in via proton symport
   H+ [extracellular space] + Uracil [extracellular space] -> H+ [cytosol] + Uracil [cytosol]
   Genes: k141_18_26 or k141_72_122

109. L-valine transport via ABC system
   ATP [cytosol] + H2O [cytosol] + L-Valine [extracellular space] -> ADP [cytosol] + H+ [cytosol] + Phosphate [cytosol] + L-Valine [cytosol]
   Genes: k141_29_14 or k141_59_139 or k141_71_115 or k141_82_137

110. Xanthine transport in via proton symport
   H+ [extracellular space] + Xanthine [extracellular space] -> H+ [cytosol] + Xanthine [cytosol]
   Genes: k141_18_26 or k141_72_122

111. Xylotriose ABC transport
   ATP [cytosol] + H2O [cytosol] + Xylotriose [extracellular space] -> ADP [cytosol] + H+ [cytosol] + Phosphate [cytosol] + Xylotriose [cytosol]
   Genes: k141_69_125

112. Oligo-xylan ABC transport
   ATP [cytosol] + H2O [cytosol] + Xylan (4 backbone units, 1 glcur side chain) [extracellular space] -> ADP [cytosol] + H+ [cytosol] + Phosphate [cytosol] + Xylan (4 backbone units, 1 glcur side chain) [cytosol]
   Genes: k141_69_125

113. Xylobiose ABC transport
   ATP [cytosol] + H2O [cytosol] + Xylobiose [extracellular space] -> ADP [cytosol] + H+ [cytosol] + Phosphate [cytosol] + Xylobiose [cytosol]
   Genes: k141_69_125

114. D-xylose transport via ABC system
   ATP [cytosol] + H2O [cytosol] + D-Xylose [extracellular space] -> ADP [cytosol] + H+ [cytosol] + Phosphate [cytosol] + D-Xylose [cytosol]
   Genes: k141_49_41 or k141_69_125

115. D-xylose transport in via proton symport
   H+ [extracellular space] + D-Xylose [extracellular space] -> H+ [cytosol] + D-Xylose [cytosol]
   Genes: k141_57_66 or k141_82_104

116. Zinc transport via ABC system, EC 3.6.3.5
   ATP [cytosol] + H2O [cytosol] + Zinc [extracellular space] -> ADP [cytosol] + H+ [cytosol] + Phosphate [cytosol] + Zinc [cytosol]
   Genes: k141_103_90 or k141_42_9 or k141_57_142 or k141_82_126 or (k141_28_151 and k141_42_9)

117. Facilitated diffusion
   Folate [extracellular space] -> Folate [cytosol]
   Genes: k141_33_42

118. Acetoin transport via ABC system
   R Acetoin [extracellular space] + ATP [cytosol] + H2O [cytosol] -> R Acetoin [cytosol] + ADP [cytosol] + H+ [cytosol] + Phosphate [cytosol]
   Genes: k141_104_24 or (k141_33_42 and k141_72_114)

119. Acetoin efflux  via ABC system
   R Acetoin [cytosol] + ATP [cytosol] + H2O [cytosol] -> R Acetoin [extracellular space] + ADP [cytosol] + H+ [cytosol] + Phosphate [cytosol]
   Genes: k141_33_42 and k141_72_114

120. Cobalt (Co+2) transport via diffusion (extracellular to cytoplasm)
   Co2+ [cytosol] <-> Co2+ [extracellular space]
   Genes: k141_123_2 or k141_26_19

121. Cobalt transport via ABC system
   ATP [cytosol] + Co2+ [extracellular space] + H2O [cytosol] -> ADP [cytosol] + Co2+ [cytosol] + H+ [cytosol] + Phosphate [cytosol]
   Genes: k141_29_14 or k141_48_87 or k141_57_142 or k141_98_15

122. Copper transport via ABC system, EC 3.6.3.4
   ATP [cytosol] + Copper [extracellular space] + H2O [cytosol] -> ADP [cytosol] + Copper [cytosol] + H+ [cytosol] + Phosphate [cytosol]
   Genes: k141_48_140

123. Copper export via ATPase, EC 3.6.3.4
   ATP [cytosol] + Copper [cytosol] + H2O [cytosol] -> ADP [cytosol] + Copper [extracellular space] + H+ [cytosol] + Phosphate [cytosol]
   Genes: k141_48_140

124. LACLt2
   L-Lactate [extracellular space] <-> L-Lactate [cytosol]
   Genes: k141_69_98

125. Malate HNa lactate antiporter
   2 H+ [extracellular space] + L-Lactate [cytosol] + L-Malate [extracellular space] + Sodium [cytosol] -> 2 H+ [cytosol] + L-Lactate [extracellular space] + L-Malate [cytosol] + Sodium [extracellular space]
   Genes: k141_61_107

126. D-methionine transport via ABC system
   ATP [cytosol] + H2O [cytosol] + D-Methionine [extracellular space] -> ADP [cytosol] + H+ [cytosol] + D-Methionine [cytosol] + Phosphate [cytosol]
   Genes: k141_104_24 or k141_123_11 or k141_45_5 or k141_69_20 or (k141_45_6 and k141_82_137)

127. Methionine antiporter
   H+ [extracellular space] + D-Methionine [cytosol] -> H+ [cytosol] + D-Methionine [extracellular space]
   Genes: k141_33_4

128. Magnesium transport via ABC system, EC 3.6.3.2
   ATP [cytosol] + H2O [cytosol] + Magnesium [extracellular space] -> ADP [cytosol] + H+ [cytosol] + Magnesium [cytosol] + Phosphate [cytosol]
   Genes: k141_123_2 or k141_59_52

129. Magnesium transport in/out via permease (no H+)
   Magnesium [cytosol] <-> Magnesium [extracellular space]
   Genes: k141_123_2 or k141_14_15 or k141_18_38 or k141_26_19

130. Manganese transport via ABC system, EC 3.6.3.35
   ATP [cytosol] + H2O [cytosol] + Manganese [extracellular space] -> ADP [cytosol] + H+ [cytosol] + Manganese [cytosol] + Phosphate [cytosol]
   Genes: k141_118_7 or k141_42_9 or (k141_28_151 and k141_42_9)

131. Mn2t
   2 H+ [extracellular space] + Manganese [cytosol] -> 2 H+ [cytosol] + Manganese [extracellular space]
   Genes: k141_65_59

132. Manganese transport in via proton symport
   H+ [extracellular space] + Manganese [extracellular space] -> H+ [cytosol] + Manganese [cytosol]
   Genes: k141_65_59

133. Molybdate transport via ABC system, EC 3.6.3.29
   ATP [cytosol] + H2O [cytosol] + Molybdate [extracellular space] -> ADP [cytosol] + H+ [cytosol] + Molybdate [cytosol] + Phosphate [cytosol]
   Genes: k141_105_21 or k141_50_56

134. T06232b, EC 3.6.3.29
   ATP [cytosol] + H2O [cytosol] + Molybdate [cytosol] -> ADP [cytosol] + H+ [cytosol] + Molybdate [extracellular space] + Phosphate [cytosol]
   Genes: k141_50_56

135. Nickel transport via ABC system, EC 3.6.3.24
   ATP [cytosol] + H2O [cytosol] + Nickel [extracellular space] -> ADP [cytosol] + H+ [cytosol] + Nickel [cytosol] + Phosphate [cytosol]
   Genes: k141_48_60

136. Nickel transport in/out via permease(noH+)
   Nickel [cytosol] <-> Nickel [extracellular space]
   Genes: k141_26_19

137. D-ribose transport via ABC system, EC 3.6.3.17
   ATP [cytosol] + H2O [cytosol] + D-Ribose [extracellular space] -> ADP [cytosol] + H+ [cytosol] + Phosphate [cytosol] + D-Ribose [cytosol]
   Genes: k141_123_11 or k141_49_41

138. D ribose transport out via ABC system
   ATP [cytosol] + H2O [cytosol] + D-Ribose [cytosol] -> ADP [cytosol] + H+ [cytosol] + Phosphate [cytosol] + D-Ribose [extracellular space]
   Genes: k141_123_11

Subsystem: Transport